# Biosynthesis of amino acids - Leishmania infantum
KEGG pathway lif01230
Organism: Leishmania infantum (Eukaryotes > Protists > Euglenozoa > Kinetoplasts)
The steps and any description are KEGG's general ones. This genome's genes are matched to them by orthology.
Class: Pathway map

This map presents a modular architecture of the biosynthesis pathways of twenty amino acids, which may be viewed as consisting of the core part and its extensions. The core part is the KEGG module for conversion of three-carbon compounds from glyceraldehyde-3P to pyruvate, together with the pathways around serine and glycine. This KEGG module is the most conserved one in the KEGG MODULE database and is found in almost all the completely sequenced genomes. The extensions are the pathways containing the reaction modules RM001, RM033, RM032, and RM002 for biosynthesis of branched-chain amino acids (left) and basic amino acids (bottom), and the pathways for biosynthesis of histidine and aromatic amino acids (top right). It is interesting to note that the so-called essential amino acids that cannot be synthesized in human and other organisms generally appear in these extensions. Furthermore, the bottom extension of basic amino acids appears to be most divergent containing multiple pathways for lysine biosynthesis and multiple gene sets for arginine biosynthesis.

Glycolysis, core module involving three-carbon compounds (module M00002, complete in this genome)
Step 1: Glycerone phosphate <=> D-Glyceraldehyde 3-phosphate. D-Glyceraldehyde 3-phosphate <=> Glycerone phosphate (R01015, EC 5.3.1.1). Catalysed by triosephosphate isomerase (TIM): LINJ_24_0870.
Step 2: D-Glyceraldehyde 3-phosphate <=> 3-Phospho-D-glyceroyl phosphate. D-Glyceraldehyde 3-phosphate + Orthophosphate + NAD+ <=> 3-Phospho-D-glyceroyl phosphate + NADH + H+ (R01061, EC 1.2.1.12). Catalysed by glyceraldehyde 3-phosphate dehydrogenase (phosphorylating): LINJ_30_2990, LINJ_30_3000, LINJ_35_4810, LINJ_36_2480.
Step 3: 3-Phospho-D-glyceroyl phosphate <=> 3-Phospho-D-glycerate. ATP + 3-Phospho-D-glycerate <=> ADP + 3-Phospho-D-glyceroyl phosphate (R01512, EC 2.7.2.3). Catalysed by phosphoglycerate kinase: PGKC (LINJ_20_0110), PGKB (LINJ_20_0120), LINJ_30_3430.
Step 4: 3-Phospho-D-glycerate <=> 2-Phospho-D-glycerate. 2-Phospho-D-glycerate <=> 3-Phospho-D-glycerate (R01518, EC 5.4.2.12). Catalysed by 2,3-bisphosphoglycerate-independent phosphoglycerate mutase: PGAM (LINJ_36_6960).
Step 5: 2-Phospho-D-glycerate <=> Phosphoenolpyruvate. 2-Phospho-D-glycerate <=> Phosphoenolpyruvate + H2O (R00658, EC 4.2.1.11). Catalysed by enolase 1/2/3: ENOL (LINJ_14_1240), LINJ_32_3910.
Step 6: Phosphoenolpyruvate => Pyruvate. ATP + Pyruvate <=> ADP + Phosphoenolpyruvate (R00200, EC 2.7.1.40). Catalysed by pyruvate kinase: LINJ_35_0030.

Pentose phosphate pathway, non-oxidative phase, fructose-6P => ribose-5P (module M00007, complete in this genome)
Step 1: D-Fructose 6-phosphate + D-Glyceraldehyde 3-phosphate <=> D-Erythrose 4-phosphate + D-Xylulose 5-phosphate (R01067, EC 2.2.1.1). Catalysed by transketolase: LINJ_24_2150.
Step 2: D-Erythrose 4-phosphate + D-Fructose 6-phosphate <=> Sedoheptulose 7-phosphate + D-Glyceraldehyde 3-phosphate. Sedoheptulose 7-phosphate + D-Glyceraldehyde 3-phosphate <=> D-Erythrose 4-phosphate + D-Fructose 6-phosphate (R08575, EC 2.2.1.2). Catalysed by transaldolase: LINJ_16_0760.
Step 3: Sedoheptulose 7-phosphate + D-Glyceraldehyde 3-phosphate <=> D-Ribose 5-phosphate + D-Xylulose 5-phosphate (R01641, EC 2.2.1.1). Catalysed by transketolase: LINJ_24_2150.
Step 4: D-Xylulose 5-phosphate <=> D-Ribulose 5-phosphate. D-Ribulose 5-phosphate <=> D-Xylulose 5-phosphate (R01529, EC 5.1.3.1). Catalysed by ribulose-phosphate 3-epimerase: LINJ_33_1660, LINJ_35_3730.
Step 5: D-Ribulose 5-phosphate <=> D-Ribose 5-phosphate. D-Ribose 5-phosphate <=> D-Ribulose 5-phosphate (R01056, EC 5.3.1.6). Catalysed by ribose 5-phosphate isomerase B: LINJ_28_2100.

Citrate cycle, first carbon oxidation, oxaloacetate => 2-oxoglutarate (module M00010, complete in this genome)
Step 1: Oxaloacetate + Acetyl-CoA => Citrate. Citrate + CoA <=> Acetyl-CoA + H2O + Oxaloacetate (R00351, EC 2.3.3.1). Catalysed by citrate synthase: LINJ_18_0690, LINJ_18_0700.
Step 2: Citrate => Isocitrate. Citrate <=> cis-Aconitate + H2O (R01325, EC 4.2.1.3). Catalysed by aconitate hydratase: LINJ_18_0510. Then: Isocitrate <=> cis-Aconitate + H2O (R01900, EC 4.2.1.3). Catalysed by aconitate hydratase: LINJ_18_0510. Alternatively: Citrate <=> Isocitrate (R01324, EC 4.2.1.3). Catalysed by aconitate hydratase: LINJ_18_0510.
Step 3: Isocitrate => 2-Oxoglutarate. Isocitrate + NADP+ <=> Oxalosuccinate + NADPH + H+ (R01899, EC 1.1.1.42). Catalysed by isocitrate dehydrogenase: LINJ_10_0310, LINJ_33_2680. Then: Oxalosuccinate <=> 2-Oxoglutarate + CO2 (R00268, EC 1.1.1.42). Catalysed by isocitrate dehydrogenase: LINJ_10_0310, LINJ_33_2680. Alternatively: Isocitrate + NADP+ <=> 2-Oxoglutarate + CO2 + NADPH + H+ (R00267, EC 1.1.1.42). Catalysed by isocitrate dehydrogenase: LINJ_10_0310, LINJ_33_2680.

Proline biosynthesis, glutamate => proline (module M00015, complete in this genome)
Step 1: L-Glutamate => L-Glutamyl 5-phosphate. ATP + L-Glutamate <=> ADP + L-Glutamyl 5-phosphate (R00239, EC 2.7.2.11). Catalysed by glutamate 5-kinase: LINJ_26_2740.
Step 2: L-Glutamyl 5-phosphate => L-Glutamate 5-semialdehyde. L-Glutamate 5-semialdehyde + Orthophosphate + NADP+ <=> L-Glutamyl 5-phosphate + NADPH + H+ (R03313, EC 1.2.1.41). Catalysed by glutamate-5-semialdehyde dehydrogenase: LINJ_32_3340.
Step 3: L-Glutamate 5-semialdehyde => (S)-1-Pyrroline-5-carboxylate. L-Glutamate 5-semialdehyde <=> (S)-1-Pyrroline-5-carboxylate + H2O (R03314). Non-enzymatic.
Step 4: (S)-1-Pyrroline-5-carboxylate => L-Proline. L-Proline + NADP+ <=> (S)-1-Pyrroline-5-carboxylate + NADPH + H+ (R01251, EC 1.5.1.2). Catalysed by pyrroline-5-carboxylate reductase: P5CR (LINJ_13_1420).

Cysteine biosynthesis, serine => cysteine (module M00021, complete in this genome)
Step 1: L-Serine => O-Acetyl-L-serine. L-Serine + Acetyl-CoA <=> O-Acetyl-L-serine + CoA (R00586, EC 2.3.1.30). Catalysed by serine O-acetyltransferase: SAT (LINJ_34_2710).
Step 2: O-Acetyl-L-serine + Hydrogen sulfide => L-Cysteine. O-Acetyl-L-serine + Hydrogen sulfide <=> L-Cysteine + Acetate (R00897, EC 2.5.1.47). Catalysed by cysteine synthase: LINJ_36_3750.

Methionine biosynthesis, aspartate => homoserine => methionine (module M00017, partly present)
Step 1: L-Aspartate => 4-Phospho-L-aspartate. Reaction R00480. No gene is listed for this step.
Step 2: 4-Phospho-L-aspartate => L-Aspartate 4-semialdehyde. Reaction R02291. No gene is listed for this step.
Step 3: L-Aspartate 4-semialdehyde => L-Homoserine. L-Homoserine + NAD+ <=> L-Aspartate 4-semialdehyde + NADH + H+ (R01773, EC 1.1.1.3). Catalysed by homoserine dehydrogenase: LINJ_07_0420. Alternatively: L-Homoserine + NADP+ <=> L-Aspartate 4-semialdehyde + NADPH + H+ (R01775, EC 1.1.1.3). Catalysed by homoserine dehydrogenase: LINJ_07_0420.
Step 4: L-Homoserine => O-Succinyl-L-homoserine. Reaction R01777. No gene is listed for this step.
Step 5: O-Succinyl-L-homoserine => L-Cystathionine. Reaction R03260. No gene is listed for this step.
Step 6: From the product of step 3: L-Homoserine => O-Phospho-L-homoserine. ATP + L-Homoserine <=> ADP + O-Phospho-L-homoserine (R01771, EC 2.7.1.39). Catalysed by homoserine kinase: LINJ_30_3120.
Step 7: O-Phospho-L-homoserine => L-Cystathionine. Reaction R13363. No gene is listed for this step.
Step 8: L-Cystathionine => L-Homocysteine. L-Cystathionine + H2O <=> L-Homocysteine + Ammonia + Pyruvate (R01286, EC 4.4.1.13). Catalysed by cysteine-S-conjugate beta-lyase: LINJ_14_0470, CD (LINJ_32_2780).
Step 9: L-Homocysteine => L-Methionine. 5-Methyltetrahydrofolate + L-Homocysteine <=> Tetrahydrofolate + L-Methionine (R00946, EC 2.1.1.13). Catalysed by 5-methyltetrahydrofolate--homocysteine methyltransferase: LINJ_07_0240. Alternatively: 5-Methyltetrahydropteroyltri-L-glutamate + L-Homocysteine <=> Tetrahydropteroyltri-L-glutamate + L-Methionine (R04405, EC 2.1.1.14). Catalysed by 5-methyltetrahydropteroyltriglutamate--homocysteine methyltransferase: LINJ_31_0010.

Further reactions
- 3-Methyl-2-oxobutanoic acid <=> L-Valine. L-Valine + 2-Oxoglutarate <=> 3-Methyl-2-oxobutanoic acid + L-Glutamate (R01214, EC 2.6.1.42). Catalysed by branched-chain amino acid aminotransferase: LINJ_27_1950.
- (S)-3-Methyl-2-oxopentanoic acid <=> L-Isoleucine. L-Isoleucine + 2-Oxoglutarate <=> (S)-3-Methyl-2-oxopentanoic acid + L-Glutamate (R02199, EC 2.6.1.42). Catalysed by branched-chain amino acid aminotransferase: LINJ_27_1950.
- N-Acetyl-L-citrulline => L-Citrulline. N-Acetyl-L-citrulline + H2O <=> Acetate + L-Citrulline (R09107, EC 3.5.1.16). Catalysed by acetylornithine deacetylase: LINJ_07_0430, LINJ_29_1680.
- L-Citrulline + L-Aspartate => N-(L-Arginino)succinate. ATP + L-Citrulline + L-Aspartate <=> AMP + Diphosphate + N-(L-Arginino)succinate (R01954, EC 6.3.4.5). Catalysed by argininosuccinate synthase: LINJ_23_0300.
- L-Methionine => S-Adenosyl-L-methionine. Orthophosphate + Diphosphate + S-Adenosyl-L-methionine <=> ATP + L-Methionine + H2O (R00177, EC 2.5.1.6). Catalysed by S-adenosylmethionine synthetase: METK1 (LINJ_30_3560), METK2 (LINJ_30_3580).
- N-Acetylornithine => L-Ornithine. N-Acetylornithine + H2O <=> Acetate + L-Ornithine (R00669, EC 3.5.1.16). Catalysed by acetylornithine deacetylase: LINJ_07_0430, LINJ_29_1680.
- L-Arginine => L-Ornithine + Urea. L-Arginine + H2O <=> L-Ornithine + Urea (R00551, EC 3.5.3.1). Catalysed by arginase: LINJ_35_1490.
- O-Phospho-L-homoserine => L-Threonine. O-Phospho-L-homoserine + H2O <=> L-Threonine + Orthophosphate (R01466, EC 4.2.3.1). Catalysed by threonine synthase: LINJ_14_0350.
- D-Fructose 6-phosphate <=> D-Fructose 1,6-bisphosphate. ATP + D-Fructose 6-phosphate <=> ADP + D-Fructose 1,6-bisphosphate (R00756, EC 2.7.1.11). Catalysed by 6-phosphofructokinase 1: LINJ_29_2620.
- D-Fructose 1,6-bisphosphate <=> D-Glyceraldehyde 3-phosphate. D-Fructose 1,6-bisphosphate <=> Glycerone phosphate + D-Glyceraldehyde 3-phosphate (R01068, EC 4.1.2.13). Catalysed by fructose-bisphosphate aldolase, class I: ALD (LINJ_36_1320).
- 3-Phospho-D-glycerate <=> 3-Phosphonooxypyruvate. 3-Phospho-D-glycerate + NAD+ <=> 3-Phosphonooxypyruvate + NADH + H+ (R01513, EC 1.1.1.95). Catalysed by D-3-phosphoglycerate dehydrogenase / 2-oxoglutarate reductase: LINJ_03_0030.
- Phenylpyruvate => L-Phenylalanine. L-Phenylalanine + 2-Oxoglutarate <=> Phenylpyruvate + L-Glutamate (R00694, EC 2.6.1.1). Catalysed by aspartate aminotransferase, cytoplasmic: LINJ_35_0840; aspartate aminotransferase, mitochondrial: LINJ_24_0370.
- 3-(4-Hydroxyphenyl)pyruvate => L-Tyrosine. L-Tyrosine + 2-Oxoglutarate <=> 3-(4-Hydroxyphenyl)pyruvate + L-Glutamate (R00734, EC 2.6.1.1). Catalysed by aspartate aminotransferase, cytoplasmic: LINJ_35_0840; aspartate aminotransferase, mitochondrial: LINJ_24_0370.
- L-Serine + L-Homocysteine => L-Cystathionine. L-Serine + L-Homocysteine <=> L-Cystathionine + H2O (R01290, EC 4.2.1.22). Catalysed by cystathionine beta-synthase: CYSB (LINJ_17_0300).
- D-Ribose 5-phosphate => 5-Phospho-alpha-D-ribose 1-diphosphate. ATP + D-Ribose 5-phosphate <=> AMP + 5-Phospho-alpha-D-ribose 1-diphosphate (R01049, EC 2.7.6.1). Catalysed by ribose-phosphate pyrophosphokinase: LINJ_08_0520, LINJ_08_1040, LINJ_33_2040, LINJ_36_5630.
- L-Aspartate <=> Oxaloacetate. L-Aspartate + 2-Oxoglutarate <=> Oxaloacetate + L-Glutamate (R00355, EC 2.6.1.1). Catalysed by aspartate aminotransferase, cytoplasmic: LINJ_35_0840; aspartate aminotransferase, mitochondrial: LINJ_24_0370.
- L-Aspartate => L-Asparagine. ATP + L-Aspartate + Ammonia <=> AMP + Diphosphate + L-Asparagine (R00483, EC 6.3.1.1). Catalysed by aspartate--ammonia ligase: LINJ_26_0790.
- L-Glutamate => L-Glutamine. ATP + L-Glutamate + Ammonia <=> ADP + Orthophosphate + L-Glutamine (R00253, EC 6.3.1.2). Catalysed by glutamine synthetase: LINJ_06_0370.
- L-Threonine <=> Glycine. L-Threonine <=> Glycine + Acetaldehyde (R00751, EC 4.1.2.48). Catalysed by threonine aldolase: LINJ_01_0500.
- Glycine <=> L-Serine. 5,10-Methylenetetrahydrofolate + Glycine + H2O <=> Tetrahydrofolate + L-Serine (R00945, EC 2.1.2.1). Catalysed by glycine hydroxymethyltransferase: SHMT-S (LINJ_14_1400), SHMT-L (LINJ_28_2530).
- 2-Oxoglutarate <=> L-Glutamate. L-Alanine + 2-Oxoglutarate <=> Pyruvate + L-Glutamate (R00258, EC 2.6.1.2). Catalysed by alanine transaminase: ALAT (LINJ.12.0580).
- (S)-1-Pyrroline-5-carboxylate => L-Proline. L-Proline + NAD+ <=> (S)-1-Pyrroline-5-carboxylate + NADH + H+ (R01248, EC 1.5.1.2). Catalysed by pyrroline-5-carboxylate reductase: P5CR.
- O-Phospho-L-serine => L-Cysteine. O-Phospho-L-serine + Hydrogen sulfide <=> L-Cysteine + Orthophosphate (R07274, EC 2.5.1.47). Catalysed by cysteine synthase: LINJ_36_3750.
- L-Phenylalanine => L-Tyrosine. Tetrahydrobiopterin + L-Phenylalanine + Oxygen <=> Dihydrobiopterin + L-Tyrosine + H2O (R01795, EC 1.14.16.1). Catalysed by phenylalanine-4-hydroxylase: PAH (LINJ_28_1390).
- L-Leucine <=> 4-Methyl-2-oxopentanoate. L-Leucine + 2-Oxoglutarate <=> 4-Methyl-2-oxopentanoate + L-Glutamate (R01090, EC 2.6.1.42). Catalysed by branched-chain amino acid aminotransferase: LINJ_27_1950.

Modules complete in this genome
- Cysteine biosynthesis, serine => cysteine (M00021)
- Citrate cycle, first carbon oxidation, oxaloacetate => 2-oxoglutarate (M00010)
- Glycolysis, core module involving three-carbon compounds (M00002)
- PRPP biosynthesis, ribose-5P => PRPP (M00005)
- Pentose phosphate pathway, non-oxidative phase, fructose-6P => ribose-5P (M00007)
- Proline biosynthesis, glutamate => proline (M00015)
